B_fragilis_enterotoxigenic (behzadk/ParaGEM): Murein Recycling
Organism: an organism or community that the file does not name
17 reactions and 15 genes.
The model file names no subsystems; reactions are grouped by the subsystem or pathway that their identifiers have in BiGG, VMH, KEGG or MetaCyc, so a group may be only a fragment of its pathway.

- D-Alanyl-D-alanine + H2O → 2 D-Alanine in the cytosol. D-alanine-D-alanine dipeptidase (EC 3.4.13.22), encoded by ATCC43860_04109.
- H2O + Two disacharide linked murein units, pentapeptide crosslinked tetrapeptide (A2pm->D-ala) (middle of chain) → Two linked disacharide pentapeptide and tetrapeptide murein units (uncrosslinked, middle of chain) in the periplasm. Murein D,D-endopeptidase (murein5px4p) (periplasm), encoded by ATCC43860_00595.
- H2O + Three disacharide linked murein units (tetrapeptide crosslinked tetrapeptide (A2pm->D-ala) & tetrapeptide corsslinked tetrapeptide (A2pm->D-ala)) (middle of chain) → Three disacharide linked murein units (tetrapeptide crosslinked tetrapeptide (A2pm->D-ala), one uncrosslinked tetrapaptide) (middle of chain) in the periplasm. Murein D,D-endopeptidase (murein4px4px4p) (periplasm), encoded by ATCC43860_00595.
- Three disacharide linked murein units (tetrapeptide crosslinked tetrapeptide (A2pm->D-ala), one uncrosslinked tetrapaptide) (middle of chain) → N-Acetyl-D-glucosamine(anhydrous)N-Acetylmuramyl-tetrapeptide + Two disacharide linked murein units, tetrapeptide corsslinked tetrapeptide (A2pm->D-ala) (middle of chain) in the periplasm. Murein lytic transglycosylase (murein4px4p4p) (periplasm), encoded by ATCC43860_01114 or ATCC43860_01512.
- N-Acetyl-D-glucosamine(anhydrous)N-Acetylmuramyl-tetrapeptide + H2O → L-alanine-D-glutamate-meso-2,6-diaminoheptanedioate-D-alanine + N-Acetyl-D-glucosamine(anhydrous)N-Acetylmuramic acid in the periplasm. N-Acetyl-D-glucosamine(anhydrous)N-Acetylmuramyl-tetrapeptide amidase (periplasm), encoded by ATCC43860_01909.
- ATP [cytosol] + H2O [cytosol] + L-alanine-D-glutamate-meso-2,6-diaminoheptanedioate-D-alanine [periplasm] → L-alanine-D-glutamate-meso-2,6-diaminoheptanedioate-D-alanine [cytosol] + ADP [cytosol] + H+ [cytosol] + Phosphate [cytosol]. Tetrapeptide (LalaDgluMdapDala) transport via ABC system (periplasm), no gene assigned.
- L-alanine-D-glutamate-meso-2,6-diaminoheptanedioate-D-alanine + H2O → L-alanine-D-glutamate-meso-2,6-diaminoheptanedioate + D-Alanine in the cytosol. Tetrapeptide L,D-carboxypeptidase, encoded by ATCC43860_00482.
- L-alanine-D-glutamate-meso-2,6-diaminoheptanedioate + H2O → Meso-2,6-Diaminoheptanedioate + L-alanine-D-glutamate in the cytosol. L-alanyl-gamma-D-glutamyl-meso-diaminopimelate hydrolase, no gene assigned.
- L-alanine-D-glutamate ⇌ L-alanine-L-glutamate in the cytosol. L-alanyl-gamma-glutamate epimerase (EC 5.1.1.20), encoded by ATCC43860_00728.
- L-alanine-L-glutamate + H2O → L-Alanine + L-Glutamate in the cytosol. L-alanyl-gamma-L-glutamate peptidase (EC 3.4.13.18), encoded by ATCC43860_01097 or ATCC43860_01557.
- H2O + Two disacharide linked murein units, tetrapeptide corsslinked tetrapeptide (A2pm->D-ala) (middle of chain) → Two linked disacharide tetrapeptide murein units (uncrosslinked, middle of chain) in the periplasm. Murein D,D-endopeptidase (murein4px4p) (periplasm), encoded by ATCC43860_00595.
- Two linked disacharide tetrapeptide murein units (uncrosslinked, middle of chain) → 2 N-Acetyl-D-glucosamine(anhydrous)N-Acetylmuramyl-tetrapeptide in the periplasm. Murein lytic transglycosylase (murein4p4p) (periplasm), encoded by ATCC43860_01114 or ATCC43860_01512.
- H2O + Two disacharide linked murein units, tripeptide crosslinked tripeptide (A2pm->A2pm) (middle of chain) → Two linked disacharide tripeptide murein units (uncrosslinked, middle of chain) in the periplasm. Murein L,D-endopeptidase (murein3px3p) (periplasm), encoded by ATCC43860_02268 or ATCC43860_02404 or ATCC43860_02621 or ATCC43860_03334 or ATCC43860_03384 or ATCC43860_04078.
- Two linked disacharide tripeptide murein units (uncrosslinked, middle of chain) → 2 N-Acetyl-D-glucosamine(anhydrous)N-Acetylmuramyl-tripeptide in the periplasm. Murein lytic transglycosylase (murein3p3p) (periplasm), encoded by ATCC43860_01114 or ATCC43860_01512.
- N-Acetyl-D-glucosamine(anhydrous)N-Acetylmuramyl-tripeptide + H2O → L-alanine-D-glutamate-meso-2,6-diaminoheptanedioate + N-Acetyl-D-glucosamine(anhydrous)N-Acetylmuramic acid in the periplasm. N-Acetyl-D-glucosamine(anhydrous)N-Acetylmuramyl-tripeptide amidase (periplasm), encoded by ATCC43860_01909.
- H2O + Two disacharide linked murein units, pentapeptide corsslinked tripeptide (A2pm->A2pm) (middle of chain) → Two linked disacharide pentapeptide and tripeptide murein units (uncrosslinked, middle of chain) in the periplasm. Murein L,D-endopeptidase (murein5px3p) (periplasm), encoded by ATCC43860_02268 or ATCC43860_02404 or ATCC43860_02621 or ATCC43860_03334 or ATCC43860_03384 or ATCC43860_04078.
- Two linked disacharide tetrapeptide and tripeptide murein units (uncrosslinked, middle of chain) → N-Acetyl-D-glucosamine(anhydrous)N-Acetylmuramyl-tripeptide + N-Acetyl-D-glucosamine(anhydrous)N-Acetylmuramyl-tetrapeptide in the periplasm. Murein lytic transglycosylase (murein4p3p) (periplasm), encoded by ATCC43860_01114 or ATCC43860_01512.

Genes: ATCC43860_00482, ATCC43860_01909, ATCC43860_04109, ATCC43860_00728, ATCC43860_01097, ATCC43860_01557, ATCC43860_00595, ATCC43860_02268, ATCC43860_02404, ATCC43860_02621, ATCC43860_03334, ATCC43860_03384, ATCC43860_04078, ATCC43860_01114, ATCC43860_01512